One subsystem of 1262777.0 (lanl/friendlyNets), a genome-scale metabolic model of Clostridium sp. CAG:167: 9 reactions and 7 genes.
The model file names no subsystems; reactions are grouped by the subsystem or pathway that their identifiers have in BiGG, VMH, KEGG or MetaCyc, so a group may be only a fragment of its pathway.

reaction | equation | compartment | EC | gene rule | PMID
5-methyltetrahydrofolate:NADP+ oxidoreductase | 5-Methyltetrahydrofolate + NADP <-> 5-10-Methylenetetrahydrofolate + NADPH + H+ | cytosol | 1.5.1.20 | CCZ89926.1 | -
5,10-methylenetetrahydrofolate:NADP+ oxidoreductase | NADP + 5-10-Methylenetetrahydrofolate <-> 5-10-Methenyltetrahydrofolate + NADPH | cytosol | 1.5.1.5 | CCZ91710.1 | -
5,10-Methenyltetrahydrofolate 5-hydrolase(decyclizing) | H2O + 5-10-Methenyltetrahydrofolate <-> H+ + 10-Formyltetrahydrofolate | cytosol | 3.5.4.9 | CCZ91710.1 | -
rxn03005 | N-Formyl-GAR + 2 H+ + Tetrahydrofolate <-> GAR + H2O + 5-10-Methenyltetrahydrofolate | cytosol | 2.1.2.2 | CCZ91643.1 | -
S-Aminomethyldihydrolipoylprotein:(6S)-tetrahydrofolate aminomethyltransferase (ammonia-forming) | H2O + 5-10-Methenyltetrahydrofolate <-> H+ + 5-Formyltetrahydrofolate | cytosol | 2.1.2.10 | CCZ91641.1 | -
5-Formyltetrahydrofolate cyclo-ligase (ADP-forming) | 5-Formyltetrahydrofolate + ATP -> ADP + Phosphate + 5-10-Methenyltetrahydrofolate | cytosol | 6.3.3.2 | CCZ90928.1 | -
Formate:tetrahydrofolate ligase (ADP-forming) | ATP + Formate + Tetrahydrofolate -> ADP + Phosphate + 10-Formyltetrahydrofolate | cytosol | 6.3.4.3 | CCZ91076.1 | -
5,6,7,8-Tetrahydrofolate:NADP+ oxidoreductase | NADP + Tetrahydrofolate <-> NADPH + H+ + Dihydrofolate | cytosol | 1.5.1.3 | CCZ90444.1 | -
Dihydrofolate:NADP+ oxidoreductase | Dihydrofolate + NADP <-> Folate + NADPH + H+ | cytosol | 1.5.1.3 | CCZ90444.1 | -

Subsystem: One carbon pool by folate